One subsystem of AGORA2 Micrococcus luteus SK58, a genome-scale metabolic model of Micrococcus luteus SK58, version 2.01: 10 reactions and 8 genes.
Reactions are grouped by the subsystem they have in other AGORA2 strains.

1. 5aizc decarboxylase, EC 4.1.1.21
   5-amino-1-(5-phospho-D-ribosyl)imidazole-4-carboxylate + H+ → 5-amino-1-(5-phospho-D-ribosyl)imidazole + CO2  (cytoplasm)
   Genes: (HMPREF0569_RS02045 and HMPREF0569_RS02050) or HMPREF0569_RS02045 or HMPREF0569_RS02050

2. Adenosine Deaminase, EC 3.5.4.4
   Adenosine + H2O + H+ → Inosine + Ammonium  (cytoplasm)
   Genes: HMPREF0569_RS07005

3. Purine-Nucleoside Phosphorylase (Inosine), EC 2.4.2.1, 2.4.2.15
   Inosine + phosphate ⇌ Hypoxanthine + alpha-D-Ribose 1-phosphate  (cytoplasm)
   Genes: HMPREF0569_RS01760

4. Purine-Nucleoside Phosphorylase (Deoxyinosine), EC 2.4.2.1, 2.4.2.4
   Deoxyinosine + phosphate ⇌ 2-Deoxy-D-ribose 1-phosphate + Hypoxanthine  (cytoplasm)
   Genes: HMPREF0569_RS01760

5. Purine-Nucleoside Phosphorylase (Deoxyadenosine), EC 2.4.2.1
   2-deoxyadenosine + phosphate ⇌ 2-Deoxy-D-ribose 1-phosphate + Adenine  (cytoplasm)
   Genes: HMPREF0569_RS01760

6. Purine-Nucleoside Phosphorylase (Deoxyguanosine), EC 2.4.2.1, 2.4.2.4
   Deoxyguanosine + phosphate ⇌ 2-Deoxy-D-ribose 1-phosphate + Guanine  (cytoplasm)
   Genes: HMPREF0569_RS01760

7. Purine-Nucleoside Phosphorylase (Guanosine), EC 2.4.2.1, 2.4.2.15
   Guanosine + phosphate ⇌ Guanine + alpha-D-Ribose 1-phosphate  (cytoplasm)
   Genes: HMPREF0569_RS01760

8. adenosine hydrolase, EC 3.2.2.8
   Adenosine + H2O → Adenine + D-ribose  (cytoplasm)
   Genes: HMPREF0569_RS10355

9. 5-Nucleotidase (IMP), EC 3.1.3.5, 3.1.3.99
   H2O + IMP → Inosine + phosphate  (cytoplasm)
   Genes: HMPREF0569_RS11295 or HMPREF0569_RS11290

10. Xanthine phosphoribosyltransferase, reversible, EC 2.4.2.22, 2.4.2.8
   Diphosphate + Xanthosine 5-phosphate ⇌ 5-Phospho-alpha-D-ribose 1-diphosphate + Xanthine  (cytoplasm)
   Genes: HMPREF0569_RS11900

Subsystem: Purine catabolism